Generic genome-scale metabolic model of Homo sapiens (QuantitativeBiology/ai-hackathon-humangem): Protein modification
Organism: Homo sapiens
8 reactions and 8 genes.

1. protein-omega-N-(ADP-D-ribosyl)-L-arginine ADP-ribosylhydrolase, EC 3.2.2.19
   [protein]-omega-N-(ADP-D-ribosyl)-L-arginine + H2O => [protein]-L-arginine + ADP-ribose  (cytosol)
   Genes: ADPRH

2. Protein arginine iminohydrolase, EC 3.5.3.15
   [protein]-L-arginine + H2O => [protein]-L-citrulline + NH4+  (cytosol)
   Genes: PADI2 or PADI3 or PADI1 or PADI4 or PADI6

3. [protein]-L-citrulline hydrolysis
   [protein]-L-citrulline + H2O => [protein] + citrulline  (cytosol)

4. [protein] to [protein]-L-asparagine conversion
   [protein] + asparagine => [protein]-L-asparagine + H2O  (cytosol)

5. [protein] to [protein]-L-tyrosine conversion
   [protein] + tyrosine => [protein]-L-tyrosine + H2O  (cytosol)

6. 3'-Phosphoadenylylsulfate:protein-tyrosine O-sulfotransferase, EC 2.8.2.20
   [protein]-L-tyrosine + PAPS <=> [protein]-tyrosine-O-sulfate + H+ + PAP  (cytosol)
   Genes: TPST2 or TPST1

7. [protein] to [protein]-L-arginine conversion
   [protein] + arginine => [protein]-L-arginine + H2O  (cytosol)

8. Nomega-(ADP-D-ribosyl)-L-arginine ADP-ribosylhydrolase, EC 3.2.2.19
   H2O + N(omega)-(ADP-D-ribosyl)-L-arginine => ADP-ribose + arginine  (cytosol)
   Genes: ADPRH

Genes: TPST2, TPST1, PADI2, PADI3, PADI1, PADI4, PADI6, ADPRH